Gut microbiome atlas model msp_0621: Alanine, aspartate and glutamate metabolism
Organism: Intestinibacter bartlettii (metagenomic species pangenome msp_0621)
22 reactions.
The model file names no subsystems; reactions are grouped by the subsystem or pathway that their identifiers have in BiGG, VMH, KEGG or MetaCyc, so a group may be only a fragment of its pathway.

1. 2-Oxoglutaramate amidohydrolase (rxn00200), EC 3.5.1.3
   H2O + 2-Oxoglutaramate => NH3 + 2-Oxoglutarate  (cytosol)

2. L-Glutamate:NADP+ oxidoreductase (transaminating) (rxn00085), EC 1.4.1.13
   NADPH + 2-Oxoglutarate + L-Glutamine + H+ => NADP + 2 L-Glutamate  (cytosol)

3. L-Glutamate:ammonia ligase (ADP-forming) (rxn00187), EC 6.3.1.2
   ATP + NH3 + L-Glutamate => ADP + Phosphate + L-Glutamine + H+  (cytosol)

4. L-Glutamine amidohydrolase (rxn00189), EC 3.5.1.2, 3.5.1.38, 6.3.5.5
   H2O + L-Glutamine => NH3 + L-Glutamate  (cytosol)

5. L-Aspartate:2-oxoglutarate aminotransferase (rxn00260), EC 2.6.1.1
   2-Oxoglutarate + L-Aspartate <=> L-Glutamate + Oxaloacetate  (cytosol)

6. 4-Aminobutanoate:2-oxoglutarate aminotransferase (rxn01204), EC 2.6.1.19
   2-Oxoglutarate + GABA <=> L-Glutamate + 4-Oxobutanoate  (cytosol)

7. Succinate-semialdehyde:NAD+ oxidoreductase (rxn00508), EC 1.2.1.16, 1.2.1.24
   H2O + NAD + 4-Oxobutanoate => NADH + Succinate + 2 H+  (cytosol)

8. Succinate-semialdehyde:NADP+ oxidoreductase (rxn00509), EC 1.2.1.16
   H2O + NADP + 4-Oxobutanoate => NADPH + Succinate + 2 H+  (cytosol)

9. L-aspartate:L-glutamine amido-ligase (AMP-forming) (rxn00416), EC 6.3.5.4
   H2O + ATP + L-Aspartate + L-Glutamine => PPi + AMP + L-Glutamate + L-Asparagine  (cytosol)

10. L-Asparagine amidohydrolase (rxn00342), EC 3.5.1.1, 3.5.1.38
   H2O + L-Asparagine => NH3 + L-Aspartate  (cytosol)

11. L-Aspartic acid:oxygen oxidoreductase (deaminating) (rxn00262), EC 1.4.3.2, 1.4.3.16
   H2O + O2 + L-Aspartate => NH3 + H2O2 + Oxaloacetate  (cytosol)

12. L-Aspartate 4-carboxy-lyase (rxn00279), EC 4.1.1.12
   L-Aspartate + H+ => CO2 + L-Alanine  (cytosol)

13. L-Alanine:glyoxylate aminotransferase (rxn00272), EC 2.6.1.44
   L-Alanine + Glyoxalate <=> Pyruvate + Glycine  (cytosol)

14. L-Aspartate:ammonia ligase (AMP-forming) (rxn00340), EC 6.3.1.1
   ATP + NH3 + L-Aspartate => PPi + AMP + L-Asparagine  (cytosol)

15. L-Aspartate ammonia-lyase (rxn00347), EC 3.5.1.38, 4.3.1.1
   L-Aspartate => NH3 + Fumarate  (cytosol)

16. L-Aspartate racemase (rxn00348), EC 5.1.1.13
   L-Aspartate <=> D-Aspartate  (cytosol)

17. L-Citrulline:L-aspartate ligase (AMP-forming) (rxn01434), EC 6.3.4.5
   ATP + L-Aspartate + Citrulline <=> PPi + AMP + L-Argininosuccinate  (cytosol)

18. N-(L-Argininosuccinate) arginie-lyase (rxn00802), EC 4.3.2.1
   L-Argininosuccinate => L-Arginine + Fumarate  (cytosol)

19. L-Glutamine:D-fructose-6-phosphate aminotransferase (hexose (rxn00555), EC 2.6.1.16
   L-Glutamine + D-fructose-6-phosphate => L-Glutamate + D-Glucosamine phosphate  (cytosol)

20. L-Glutamate:NAD+ oxidoreductase (deaminating) (rxn00182), EC 1.4.1.2, 1.4.1.3, 1.4.1.4
   NADH + NH3 + 2-Oxoglutarate + H+ => H2O + NAD + L-Glutamate  (cytosol)

21. L-Glutamate:NADP+ oxidoreductase (deaminating) (rxn00184), EC 1.4.1.3, 1.4.1.4
   NADPH + NH3 + 2-Oxoglutarate + H+ => H2O + NADP + L-Glutamate  (cytosol)

22. 2-Oxosuccinamate amidohydrolase (rxn00254), EC 3.5.1.3
   H2O + 2-Oxosuccinamate => NH3 + Oxaloacetate  (cytosol)